blankName (saracardoso/Metabolic_Models): Glycosphingolipid biosynthesis-ganglio series
Organism: Homo sapiens
32 reactions and 24 genes.

1. MAR00815, EC 2.4.1.92
   LacCer pool + UDP-N-acetyl-D-galactosamine => GA2 + H+ + UDP  (cytosol)
   Genes: B4GALNT1
   KEGG R05938; MetaNetX MNXR108205 Closed in the default model.

2. MAR00816, EC 2.4.1.62
   GA2 + UDP-galactose => GA1 + H+ + UDP  (cytosol)
   Genes: B3GALT4
   KEGG R05956; MetaNetX MNXR109323

3. MAR00817, EC 2.4.99.4
   CMP-N-acetylneuraminate + GA1 => CMP + GM1b + H+  (cytosol)
   Genes: ST3GAL1 or ST3GAL4 or ST3GAL2
   KEGG R05957; MetaNetX MNXR109963 Closed in the default model.

4. MAR00822, EC 2.4.99.-
   CMP-N-acetylneuraminate + GM1b => CMP + GD1c + H+  (cytosol)
   Genes: ST8SIA5
   KEGG R05958; MetaNetX MNXR104587 Closed in the default model.

5. MAR00823, EC 2.4.99.-, 2.4.99.7
   CMP-N-acetylneuraminate + GM1b => CMP + GD1a + H+  (cytosol)
   Genes: ST6GALNAC5 or ST6GALNAC4 or ST6GALNAC6 or ST6GALNAC3
   KEGG R05959; MetaNetX MNXR109964 Closed in the default model.

6. MAR00838, EC 3.2.1.18
   GD1a + H2O => GM1 + N-acetylneuraminate  (cytosol)
   Genes: NEU2 or NEU3 or NEU4 or NEU1
   KEGG R06253; MetaNetX MNXR109025 Closed in the default model.

7. MAR00830, EC 3.2.1.23
   GM1 + H2O => galactose + GM2  (cytosol)
   Genes: LCT and GLB1L and GLB1 and TMPPE
   KEGG R06010; MetaNetX MNXR109012, MNXR124157

8. MAR00828, EC 3.2.1.52
   GM2 + H2O => GM3 + N-acetylgalactosamine  (cytosol)
   Genes: HEXB or HEXD or HEXA
   KEGG R06004; MetaNetX MNXR108983 Closed in the default model.

9. MAR00825, EC 3.2.1.18
   GM3 + H2O => LacCer pool + N-acetylneuraminate  (cytosol)
   Genes: NEU2 or NEU3 or NEU4 or NEU1
   KEGG R05999; MetaNetX MNXR108206 Closed in the default model.

10. MAR00824, EC 2.4.99.9
   CMP-N-acetylneuraminate + LacCer pool => CMP + GM3 + H+  (cytosol)
   Genes: ST3GAL5
   KEGG R05937; MetaNetX MNXR108203

11. MAR00827, EC 2.4.1.92
   GM3 + UDP-N-acetyl-D-galactosamine => GM2 + H+ + UDP  (cytosol)
   Genes: B4GALNT1
   KEGG R05939; MetaNetX MNXR108982 Closed in the default model.

12. MAR00829, EC 2.4.1.62
   GM2 + UDP-galactose => GM1 + H+ + UDP  (cytosol)
   Genes: B3GALT4
   KEGG R05941; MetaNetX MNXR109010

13. MAR00837, EC 2.4.99.4
   CMP-N-acetylneuraminate + GM1 => CMP + GD1a + H+  (cytosol)
   Genes: ST3GAL1 or ST3GAL4 or ST3GAL2
   KEGG R05942; MetaNetX MNXR109023

14. MAR00839, EC 2.4.99.-
   CMP-N-acetylneuraminate + GD1a => CMP + GT1a + H+  (cytosol)
   Genes: ST8SIA5
   KEGG R05943; MetaNetX MNXR109029 Closed in the default model.

15. MAR00854, EC 2.4.99.8
   CMP-N-acetylneuraminate + GT1a => CMP + GQ1b + H+  (cytosol)
   Genes: ST8SIA1
   KEGG R05995; MetaNetX MNXR109325

16. MAR00847, EC 3.2.1.18
   GQ1b + H2O => GT1b + N-acetylneuraminate  (cytosol)
   Genes: NEU2 or NEU3 or NEU4 or NEU1
   KEGG R05996; MetaNetX MNXR109327

17. MAR00845, EC 3.2.1.18
   GT1b + H2O => GD1b + N-acetylneuraminate  (cytosol)
   Genes: NEU2 or NEU3 or NEU4 or NEU1
   KEGG R05998; MetaNetX MNXR109328

18. MAR00844, EC 2.4.99.4
   CMP-N-acetylneuraminate + GD1b => CMP + GT1b + H+  (cytosol)
   Genes: ST3GAL1 or ST3GAL4 or ST3GAL2
   KEGG R05949; MetaNetX MNXR104548 Closed in the default model.

19. MAR00846, EC 2.4.99.-
   CMP-N-acetylneuraminate + GT1b => CMP + GQ1b + H+  (cytosol)
   Genes: ST8SIA5
   KEGG R05950; MetaNetX MNXR109326 Closed in the default model.

20. MAR00848, EC 2.4.99.-
   CMP-N-acetylneuraminate + GT1b => CMP + GQ1balpha + H+  (cytosol)
   Genes: ST6GALNAC6
   KEGG R05951; MetaNetX MNXR104575

21. MAR00853, EC 2.4.99.8
   CMP-N-acetylneuraminate + GD1a => CMP + GT1b + H+  (cytosol)
   Genes: ST8SIA1
   KEGG R06000; MetaNetX MNXR109030

22. MAR00852, EC 2.4.99.8
   CMP-N-acetylneuraminate + GM1 => CMP + GD1b + H+  (cytosol)
   Genes: ST8SIA1
   KEGG R06005; MetaNetX MNXR109024

23. MAR00850, EC 3.2.1.18
   GM2 + H2O => GA2 + N-acetylneuraminate  (cytosol)
   Genes: NEU2 or NEU3 or NEU4 or NEU1
   KEGG R06012; MetaNetX MNXR109013 Closed in the default model.

24. MAR00821, EC 3.2.1.52
   GA2 + H2O => LacCer pool + N-acetylgalactosamine  (cytosol)
   Genes: HEXB or HEXD or HEXA
   KEGG R06001; MetaNetX MNXR108207 Closed in the default model.

25. MAR00849, EC 2.4.99.9
   CMP-N-acetylneuraminate + GA2 => CMP + GM2 + H+  (cytosol)
   Genes: ST6GALNAC2 or ST3GAL5
   KEGG R06007; MetaNetX MNXR109009 Closed in the default model.

26. MAR00851, EC 2.4.99.8
   CMP-N-acetylneuraminate + GM2 => CMP + GD2 + H+  (cytosol)
   Genes: ST8SIA1
   KEGG R06009; MetaNetX MNXR109011

27. MAR00843, EC 2.4.1.62
   GD2 + UDP-galactose => GD1b + H+ + UDP  (cytosol)
   Genes: B3GALT4
   KEGG R05948; MetaNetX MNXR96162

28. MAR00841, EC 2.4.99.8
   CMP-N-acetylneuraminate + GM3 => CMP + GD3 + H+  (cytosol)
   Genes: ST8SIA1
   KEGG R05940; MetaNetX MNXR108981

29. MAR00842, EC 2.4.1.92
   GD3 + UDP-N-acetyl-D-galactosamine => GD2 + H+ + UDP  (cytosol)
   Genes: B4GALNT1
   KEGG R05946; MetaNetX MNXR99981 Closed in the default model.

30. MAR00855, EC 2.4.99.8, 2.4.99.-
   CMP-N-acetylneuraminate + GD3 => CMP + GT3 + H+  (cytosol)
   Genes: ST8SIA5 or ST8SIA1
   KEGG R05947; MetaNetX MNXR109961

31. MAR00819, EC 3.2.1.23
   GA1 + H2O => GA2 + galactose  (cytosol)
   Genes: LCT and GLB1L and GLB1 and TMPPE
   KEGG R05994; MetaNetX MNXR109324

32. MAR00820, EC 2.4.99.9
   CMP-N-acetylneuraminate + GA1 => CMP + GM1 + H+  (cytosol)
   Genes: ST3GAL5
   KEGG R06003; MetaNetX MNXR109022